Citrate cycle (TCA cycle) in an organism or community that the file does not name
Subsystem of Ruminiclostridium_6 (cgj-tang/MAMBO_MCMC_run), a genome-scale metabolic model of an organism or community that the file does not name. It holds 4 reactions and 4 genes.
The model file names no subsystems; reactions are grouped by the subsystem or pathway that their identifiers have in BiGG, VMH, KEGG or MetaCyc, so a group may be only a fragment of its pathway.

1. isocitrate hydro-lyase, EC 4.2.1.3
   Isocitrate ⇌ H2O + cis-Aconitate  (cytosol_0)
   Genes: unknown gene and (kb|g.2148.peg.1811)

2. citrate hydro-lyase, EC 4.2.1.3, 4.2.1.4
   Citrate ⇌ H2O + cis-Aconitate  (cytosol_0)
   Genes: unknown gene and (kb|g.2148.peg.1811)

3. (S)-Malate hydro-lyase, EC 4.2.1.2
   L-Malate ⇌ H2O + Fumarate  (cytosol_0)
   Genes: (kb|g.2148.peg.2450) or (kb|g.2148.peg.1178)

4. Citrate oxaloacetate-lyase ((pro-3S)-CH2COO- -> acetyl-CoA), EC 2.3.3.1, 2.3.3.16, 2.3.3.3
   H2O + Acetyl-CoA + Oxaloacetate → CoA + H+ + Citrate  (cytosol_0)
   Genes: kb|g.2148.peg.334